Nucleotide metabolism - Coprococcus sp. ART55/1
KEGG pathway coo01232
Organism: Coprococcus sp. ART55/1 (Prokaryotes > Bacteria > Clostridia > Coprococcus)
Genes are placed on KEGG's reference pathway by orthology. The organism may not use every step.
Class: Pathway map

Adenine ribonucleotide biosynthesis, IMP => ADP,ATP (module M00049, partly present)
Step 1: IMP => N6-(1,2-Dicarboxyethyl)-AMP. GTP + IMP + L-Aspartate <=> GDP + Orthophosphate + N6-(1,2-Dicarboxyethyl)-AMP (R01135, EC 6.3.4.4). Catalysed by adenylosuccinate synthase: CCU_02360.
Step 2: N6-(1,2-Dicarboxyethyl)-AMP => AMP. N6-(1,2-Dicarboxyethyl)-AMP <=> Fumarate + AMP (R01083, EC 4.3.2.2). Catalysed by adenylosuccinate lyase: CCU_02720.
Step 3: AMP <=> ADP. ATP + AMP <=> 2 ADP (R00127, EC 2.7.4.3). Catalysed by adenylate kinase: CCU_10390.
Step 4: ADP <=> ATP. Reaction R00331. No gene is listed for this step.

Pyrimidine ribonucleotide biosynthesis, UMP => UDP/UTP,CDP/CTP (module M00052, partly present)
Step 1: UMP <=> UDP. ATP + UMP <=> ADP + UDP (R00158, EC 2.7.4.22). Catalysed by uridylate kinase: CCU_24720.
Step 2: UDP <=> UTP. Reaction R00156. No gene is listed for this step.
Step 3: UTP => CTP. ATP + UTP + Ammonia <=> ADP + Orthophosphate + CTP (R00571, EC 6.3.4.2). Catalysed by CTP synthase: CCU_05080. Alternatively: ATP + UTP + L-Glutamine + H2O <=> ADP + Orthophosphate + CTP + L-Glutamate (R00573, EC 6.3.4.2). Catalysed by CTP synthase: CCU_05080.
Step 4: CTP <=> CDP. Reaction R00570. No gene is listed for this step.

Pyrimidine deoxyribonucleotide biosynthesis, UDP => dTTP (module M00938, partly present)
Step 1: UDP <=> dUDP. Reaction R02018. No gene is listed for this step.
Step 2: dUDP <=> dUTP. Reaction R02331. No gene is listed for this step.
Step 3: dUTP => dUMP. dUTP + H2O <=> dUMP + Diphosphate (R02100, EC 3.6.1.23). Catalysed by dUTP diphosphatase: CCU_08950.
Step 4: dUMP => dTMP. dUMP + 5,10-Methylenetetrahydrofolate <=> Dihydrofolate + dTMP (R02101, EC 2.1.1.45). Catalysed by thymidylate synthase: CCU_27860.
Step 5: dTMP => dTDP. ATP + dTMP <=> ADP + dTDP (R02094, EC 2.7.4.9). Catalysed by dTMP kinase: CCU_18680.
Step 6: dTDP <=> dTTP. Reaction R02093. No gene is listed for this step.

Guanine ribonucleotide biosynthesis, IMP => GDP,GTP (module M00050, partly present)
Step 1: IMP => Xanthosine 5'-phosphate. IMP + NAD+ + H2O <=> Xanthosine 5'-phosphate + NADH + H+ (R01130, EC 1.1.1.205). Catalysed by IMP dehydrogenase: CCU_12460.
Step 2: Xanthosine 5'-phosphate => GMP. Reaction R01230 or R01231. No gene is listed for this step.
Step 3: GMP <=> GDP. ATP + GMP <=> ADP + GDP (R00332, EC 2.7.4.8). Catalysed by guanylate kinase: CCU_24490.
Step 4: GDP <=> GTP. Reaction R00330. No gene is listed for this step.

Further reactions
- Adenine <=> AMP. AMP + Diphosphate <=> Adenine + 5-Phospho-alpha-D-ribose 1-diphosphate (R00190, EC 2.4.2.7). Catalysed by adenine phosphoribosyltransferase: CCU_18130.
- dGTP => Deoxyguanosine. dGTP + H2O <=> Deoxyguanosine + Triphosphate (R01856, EC 3.1.5.1). Catalysed by dGTPase: CCU_12740.
- dGMP <=> dGDP. ATP + dGMP <=> ADP + dGDP (R02090, EC 2.7.4.8). Catalysed by guanylate kinase: CCU_24490.
- Uracil => UMP. UMP + Diphosphate <=> Uracil + 5-Phospho-alpha-D-ribose 1-diphosphate (R00966, EC 2.4.2.9). Catalysed by uracil phosphoribosyltransferase: CCU_08640.
- Uridine => UMP. ATP + Uridine <=> ADP + UMP (R00964, EC 2.7.1.48). Catalysed by uridine kinase: CCU_12690.
- Uridine => UMP. GTP + Uridine <=> GDP + UMP (R00968, EC 2.7.1.48). Catalysed by uridine kinase: CCU_12690.
- Uridine <=> Uracil. Uridine + Orthophosphate <=> Uracil + alpha-D-Ribose 1-phosphate (R01876, EC 2.4.2.3). Catalysed by uridine phosphorylase: CCU_20730.
- Cytidine => CMP. ATP + Cytidine <=> ADP + CMP (R00513, EC 2.7.1.48). Catalysed by uridine kinase: CCU_12690.
- CMP <=> CDP. ATP + CMP <=> ADP + CDP (R00512, EC 2.7.4.25). Catalysed by CMP/dCMP kinase: CCU_26590.
- Cytidine => CMP. GTP + Cytidine <=> GDP + CMP (R00517, EC 2.7.1.48). Catalysed by uridine kinase: CCU_12690.
- Cytidine => Uridine. Cytidine + H2O <=> Uridine + Ammonia (R01878, EC 3.5.4.5). Catalysed by cytidine deaminase: CCU_15530.
- dCMP => dUMP. dCMP + H2O <=> dUMP + Ammonia (R01663, EC 3.5.4.12). Catalysed by dCMP deaminase: CCU_11370.
- dUMP => dUDP. ATP + dUMP <=> ADP + dUDP (R02098, EC 2.7.4.9). Catalysed by dTMP kinase: CCU_18680.
- dCMP <=> dCDP. ATP + dCMP <=> ADP + dCDP (R01665, EC 2.7.4.25). Catalysed by CMP/dCMP kinase: CCU_26590.
- Deoxycytidine => Deoxyuridine. Deoxycytidine + H2O <=> Deoxyuridine + Ammonia (R02485, EC 3.5.4.5). Catalysed by cytidine deaminase: CCU_15530.
- dTTP => dTMP. dTTP + H2O <=> dTMP + Diphosphate (R11323, EC 3.6.1.-). Catalysed by nucleoside triphosphate pyrophosphatase: CCU_20310.
- ATP => dATP. ATP + Formate <=> dATP + CO2 + H2O (R11634, EC 1.1.98.6). Catalysed by ribonucleoside-triphosphate reductase (formate): CCU_08970.
- GTP => dGTP. GTP + Formate <=> dGTP + CO2 + H2O (R11633, EC 1.1.98.6). Catalysed by ribonucleoside-triphosphate reductase (formate): CCU_08970.
- UTP => UMP. UTP + H2O <=> UMP + Diphosphate (R00662, EC 3.6.1.-). Catalysed by nucleoside triphosphate pyrophosphatase: CCU_20310.
- UTP => dUTP. UTP + Formate <=> dUTP + CO2 + H2O (R11635, EC 1.1.98.6). Catalysed by ribonucleoside-triphosphate reductase (formate): CCU_08970.
- CTP => CMP. CTP + H2O <=> CMP + Diphosphate (R00515, EC 3.6.1.-). Catalysed by nucleoside triphosphate pyrophosphatase: CCU_20310.
- CTP => dCTP. CTP + Formate <=> dCTP + CO2 + H2O (R11636, EC 1.1.98.6). Catalysed by ribonucleoside-triphosphate reductase (formate): CCU_08970.
- XTP => Xanthosine 5'-phosphate. XTP + H2O <=> Xanthosine 5'-phosphate + Diphosphate (R02720, EC 3.6.1.66). Catalysed by XTP/dITP diphosphohydrolase: CCU_17180.
- dITP => 2'-Deoxyinosine 5'-phosphate. dITP + H2O <=> 2'-Deoxyinosine 5'-phosphate + Diphosphate (R03531, EC 3.6.1.66). Catalysed by XTP/dITP diphosphohydrolase: CCU_17180.
- dAMP <=> dADP. ATP + dAMP <=> ADP + dADP (R01547, EC 2.7.4.3). Catalysed by adenylate kinase: CCU_10390.
